One subsystem of 2702.336 (emmamglass/bacterialvaginosis_interactions), a genome-scale metabolic model of Gardnerella vaginalis: 36 reactions and 35 genes.
The model file names no subsystems; reactions are grouped by the subsystem or pathway that their identifiers have in BiGG, VMH, KEGG or MetaCyc, so a group may be only a fragment of its pathway.
Identifiers like gva:HMPREF0424_0317 are KEGG genes, often of other species, which seem to stand in for this genome's matching genes.

- Pseudouridine + ATP <=> Pseudouridine 5'-phosphate + ADP + H+ in the cytosol. ATP:pseudouridine 5'-phosphotransferase (EC 2.7.1.83), encoded by gva:HMPREF0424_0317.
- Orotidylic acid + PPi + H+ <=> PRPP + Orotate in the cytosol. OPRT (EC 2.4.2.10), encoded by gva:HMPREF0424_0921 or bla:BLA_0674.
- Uracil + PRPP => PPi + H+ + UMP in the cytosol. UMP diphosphorylase (EC 2.4.2.9), encoded by gva:HMPREF0424_0079.
- ATP + H+ + UMP <=> ADP + UDP in the cytosol. Ump Kinase (EC 2.7.4.14, 2.7.4.22, 2.7.4.4), encoded by ske:Sked_19860 or gva:HMPREF0424_0807.
- H2O + UMP => Phosphate + Uridine in the cytosol. Rxnqt-4150 (EC 3.1.3.5), encoded by bana:BARAN1_0251.
- Cytidine + H2O + H+ <=> Uridine + NH3 in the cytosol. Cytidine Deaminase (EC 3.5.4.5), encoded by mcu:HMPREF0573_11778.
- Phosphate + Uridine <=> Uracil + Ribose 1-phosphate in the cytosol. Uridine:Phosphate Alpha-D-Ribosyltransferase (EC 2.4.2.2, 2.4.2.3), encoded by atm:ANT_25940.
- Phosphate + Deoxyuridine <=> Uracil + deoxyribose-1-phosphate in the cytosol. deoxyuridine:orthophosphate 2-deoxy-D-ribosyltransferase (EC 2.4.2.1, 2.4.2.23, 2.4.2.3), encoded by atm:ANT_25940.
- Uridine + dUTP <=> H+ + UMP + dUDP in the cytosol. dUTP:uridine 5'-phosphotransferase (EC 2.7.1.48), no gene assigned.
- Uridine + TTP <=> H+ + UMP + dTDP in the cytosol. dTTP:uridine 5'-phosphotransferase (EC 2.7.1.48), no gene assigned.
- dTMP + ATP + H+ <=> dTDP + ADP in the cytosol. Thymidylate Kinase (EC 2.7.4.12, 2.7.4.13, 2.7.4.9), encoded by gva:HMPREF0424_1272.
- UDP + trdrd <=> dUDP + trdox + H2O in the cytosol. 2'-Deoxyuridine 5'-diphosphate:oxidized-thioredoxin (EC 1.17.4.1), encoded by jpo:G7058_09485 or gva:HMPREF0424_0177 or kcr:Kcr_0134 or gva:HMPREF0424_0176.
- dUMP + ATP + H+ <=> ADP + dUDP in the cytosol. ATP:dUMP phosphotransferase (EC 2.7.4.4, 2.7.4.9), encoded by gva:HMPREF0424_1272.
- CDP + trdrd <=> dCDP + H2O + trdox in the cytosol. 2'-Deoxycytidine diphosphate:oxidized-thioredoxin 2'-oxidoreductase (EC 1.17.4.1), encoded by jpo:G7058_09485 or gva:HMPREF0424_0177 or kcr:Kcr_0134 or gva:HMPREF0424_0176.
- dCMP + ATP + H+ <=> ADP + dCDP in the cytosol. Cytidylate Kinase (EC 2.7.4.14, 2.7.4.25), encoded by ske:Sked_19860.
- NADPH + H+ + trdox <=> NADP + trdrd in the cytosol. Thioredoxin Reductase (Nadph) (EC 1.6.4.5, 1.8.1.9), encoded by ffa:FFWV33_10370 or sfu:Sfum_3874 or gva:HMPREF0424_0054 or myv:G155_14230.
- S-Dihydroorotate + Chinone <=> Quinol + Orotate in the cytosol. (S)-dihydroorotate:quinone oxidoreductase (EC 1.3.5.2), encoded by gva:HMPREF0424_0305.
- NAD + S-Dihydroorotate <=> NADH + H+ + Orotate in the cytosol. (S)-Dihydroorotate:Nad+ Oxidoreductase (EC 1.3.1.14, 1.3.3.2), encoded by gva:HMPREF0424_0923.
- H+ + Orotidylic acid => CO2 + UMP in the cytosol. ODCase (EC 4.1.1.23), encoded by gva:HMPREF0424_0925 or gva:HMPREF0424_0916.
- H2O + 2 ATP + L-Glutamine + H2CO3 => 2 ADP + Phosphate + L-Glutamate + 2 H+ + Carbamoylphosphate in the cytosol. CARBPSYN-RXN (EC 6.3.5.5), encoded by haxi:HAALTHF_04080n or gva:HMPREF0424_0917 or gva:HMPREF0424_0918.
- Carbamoylphosphate + L-Aspartate => N-Carbamoyl-L-aspartate + Phosphate + H+ in the cytosol. ASPCARBTRANS-RXN (EC 2.1.3.2), encoded by gva:HMPREF0424_0927.
- H+ + N-Carbamoyl-L-aspartate <=> H2O + S-Dihydroorotate in the cytosol. Dihydroorotase (EC 3.5.2.3), encoded by gva:HMPREF0424_0926.
- ATP + CMP + H+ <=> ADP + CDP in the cytosol. Cytidylate Kinase (EC 2.7.4.14, 2.7.4.25), encoded by ske:Sked_19860.
- dCTP + H2O + H+ <=> NH3 + dUTP in the cytosol. Dctp Deaminase (EC 3.5.4.13), encoded by gva:HMPREF0424_1348.
- dUTP + H2O => PPi + 2 H+ + dUMP in the cytosol. Dutp Pyrophosphatase (EC 3.6.1.19, 3.6.1.23), encoded by gva:HMPREF0424_0703 or gva:HMPREF0424_0340 or cst:CLOST_0588.
- 5-10-Methylenetetrahydrofolate + dUMP => Dihydrofolate + dTMP in the cytosol. 5,10-Methylenetetrahydrofolate:dUMP C-methyltransferase (EC 2.1.1.45), encoded by gva:HMPREF0424_0404.
- H2O + dTMP => Thymidine + Phosphate in the cytosol. 5'-nucleotidase (dTMP) (EC 3.1.3.35, 3.1.3.5), encoded by bana:BARAN1_0251.
- H2O + dUMP => Phosphate + Deoxyuridine in the cytosol. 5'-Nucleotidase (Dump) (EC 3.1.3.5), encoded by bana:BARAN1_0251.
- Deoxycytidine + H2O + H+ <=> Deoxyuridine + NH3 in the cytosol. Deoxycytidine aminohydrolase (EC 3.5.4.14, 3.5.4.5), encoded by mcu:HMPREF0573_11778.
- UppppU + H2O => UTP + H+ + UMP in the cytosol. P1,P4-Bis(5'-Uridyl)-Tetraphosphate Uridylohydrolase (EC 3.6.1.17), encoded by pas:Pars_2202.
- UTP + H2O + ATP + L-Glutamine => CTP + ADP + Phosphate + L-Glutamate + 2 H+ in the cytosol. CTP synthase (EC 6.3.4.2), encoded by gva:HMPREF0424_0382.
- H2O + CTP + H+ <=> NH3 + UTP in the cytosol. CTP aminohydrolase (EC 3.5.4.13), encoded by gva:HMPREF0424_1348.
- NH3 + ATP + UTP => ADP + Phosphate + CTP + 2 H+ in the cytosol. Utp:Ammonia Ligase (Adp-Forming) (EC 6.3.4.2), encoded by gva:HMPREF0424_0382.
- H2O + dCMP => Phosphate + Deoxycytidine in the cytosol. 5'-Nucleotidase (Dcmp) (EC 3.1.3.-, 3.1.3.5), encoded by bana:BARAN1_0251.
- H2O + CMP => Phosphate + Cytidine in the cytosol. Cytidine-5'-Monophosphate Phosphohydrolase (EC 3.1.3.5, 3.1.3.91), encoded by bana:BARAN1_0251.
- H2O + CMP <=> Cytosine + alpha-D-Ribose 5-phosphate in the cytosol. Cytidine-5'-Monophosphate Phosphoribohydrolase (EC 3.2.2.10), encoded by xpo:XPG1_2741.

Genes: gva:HMPREF0424_0382, gva:HMPREF0424_0317, gva:HMPREF0424_0921, bla:BLA_0674, jpo:G7058_09485, gva:HMPREF0424_0177, kcr:Kcr_0134, gva:HMPREF0424_0176, mcu:HMPREF0573_11778, gva:HMPREF0424_1272, gva:HMPREF0424_0925, gva:HMPREF0424_0916, gva:HMPREF0424_0703, gva:HMPREF0424_0340, cst:CLOST_0588, gva:HMPREF0424_0927, haxi:HAALTHF_04080n, gva:HMPREF0424_0917, gva:HMPREF0424_0918, gva:HMPREF0424_0404, atm:ANT_25940, gva:HMPREF0424_0305, ske:Sked_19860, gva:HMPREF0424_0807, gva:HMPREF0424_1348, pas:Pars_2202, ffa:FFWV33_10370, sfu:Sfum_3874, gva:HMPREF0424_0054, myv:G155_14230, gva:HMPREF0424_0923, bana:BARAN1_0251, gva:HMPREF0424_0079, xpo:XPG1_2741, gva:HMPREF0424_0926

Subsystem: Pyrimidine metabolism